Pathway: Biosynthesis of secondary metabolites - Methanothermobacter tenebrarum (part 2 of 2)
KEGG pathway mtee01110
Organism: Methanothermobacter tenebrarum (Prokaryotes > Archaea > Methanobacteriota > Methanothermobacter)
Genes are placed on KEGG's reference pathway by orthology. The organism may not use every step.

[Further reactions]
- 4-Hydroxy-3-polyprenylbenzoate <=> 2-Polyprenylphenol. 2-Polyprenylphenol + CO2 <=> 4-Hydroxy-3-polyprenylbenzoate (R04985, EC 4.1.1.98). Catalysed by flavin prenyltransferase: MTTB_07200.
- D-Mannose 6-phosphate <=> D-Mannose 1-phosphate (R01818, EC 5.4.2.8). Catalysed by phosphomannomutase / phosphoglucomutase: MTTB_12460.
- Indoleglycerol phosphate <=> Indole. Indoleglycerol phosphate <=> Indole + D-Glyceraldehyde 3-phosphate (R02340, EC 4.2.1.20). Catalysed by tryptophan synthase alpha chain: MTTB_14020; tryptophan synthase beta chain: MTTB_14010; tryptophan synthase beta chain: MTTB_00470.
- L-Methionine <=> S-Adenosyl-L-methionine. Orthophosphate + Diphosphate + S-Adenosyl-L-methionine <=> ATP + L-Methionine + H2O (R00177, EC 2.5.1.6). Catalysed by S-adenosylmethionine synthetase: MTTB_15490.
- (S)-Malate <=> Oxaloacetate. (S)-Malate + NAD+ <=> Oxaloacetate + NADH + H+ (R00342, EC 1.1.1.37). Catalysed by malate dehydrogenase: MTTB_08480.
- L-Aspartate <=> beta-Alanine. L-Aspartate <=> beta-Alanine + CO2 (R00489, EC 4.1.1.11). Catalysed by tyrosine decarboxylase / aspartate 1-decarboxylase: MTTB_02960.
- L-Arogenate <=> L-Phenylalanine. L-Arogenate <=> L-Phenylalanine + H2O + CO2 (R00691, EC 4.2.1.51). Catalysed by prephenate dehydratase: MTTB_02050.
- Acetate <=> Acetyl-CoA. ATP + Acetate + CoA <=> AMP + Diphosphate + Acetyl-CoA (R00235, EC 6.2.1.1). Catalysed by acetyl-CoA synthetase: MTTB_08590, MTTB_10530, acsA (MTTB_12660).
- L-Aspartate <=> Oxaloacetate. L-Aspartate + 2-Oxoglutarate <=> Oxaloacetate + L-Glutamate (R00355, EC 2.6.1.1). Catalysed by aspartate aminotransferase: MTTB_11680.
- Glycerone phosphate <=> sn-Glycerol 1-phosphate. sn-Glycerol 1-phosphate + NAD+ <=> Glycerone phosphate + NADH + H+ (R05679, EC 1.1.1.261). Catalysed by glycerol-1-phosphate dehydrogenase [NAD(P)+]: MTTB_06610.
- sn-Glycerol 1-phosphate <=> 3-(O-Geranylgeranyl)-sn-glycerol 1-phosphate. Geranylgeranyl diphosphate + sn-Glycerol 1-phosphate <=> Diphosphate + 3-(O-Geranylgeranyl)-sn-glycerol 1-phosphate (R04158, EC 2.5.1.41). Catalysed by phosphoglycerol geranylgeranyltransferase: MTTB_09860.
- 3-(O-Geranylgeranyl)-sn-glycerol 1-phosphate <=> 2,3-Bis-(O-geranylgeranyl)-sn-glycerol 1-phosphate. Geranylgeranyl diphosphate + 3-(O-Geranylgeranyl)-sn-glycerol 1-phosphate <=> Diphosphate + 2,3-Bis-(O-geranylgeranyl)-sn-glycerol 1-phosphate (R04520, EC 2.5.1.42). Catalysed by geranylgeranylglycerol-phosphate geranylgeranyltransferase: MTTB_03140.
- 2,3-Bis-(O-geranylgeranyl)-sn-glycerol 1-phosphate <=> CDP-2,3-bis-(O-geranylgeranyl)-sn-glycerol. CTP + 2,3-Bis-(O-geranylgeranyl)-sn-glycerol 1-phosphate <=> Diphosphate + CDP-2,3-bis-(O-geranylgeranyl)-sn-glycerol (R08966, EC 2.7.7.67). Catalysed by CDP-2,3-bis-(O-geranylgeranyl)-sn-glycerol synthase: MTTB_05420.
- CDP-2,3-bis-(O-geranylgeranyl)-sn-glycerol <=> 2,3-Bis-(O-geranylgeranyl)-sn-glycero-1-phospho-L-serine. CDP-2,3-bis-(O-geranylgeranyl)-sn-glycerol + L-Serine <=> CMP + 2,3-Bis-(O-geranylgeranyl)-sn-glycero-1-phospho-L-serine (R10255, EC 2.7.8.38). Catalysed by archaetidylserine synthase: MTTB_03960.
- 2,3-Bis-(O-geranylgeranyl)-sn-glycerol 1-phosphate <=> 2,3-Bis-(O-phytanyl)-sn-glycerol 1-phosphate. 2,3-Bis-(O-phytanyl)-sn-glycerol 1-phosphate + 8 NAD+ <=> 2,3-Bis-(O-geranylgeranyl)-sn-glycerol 1-phosphate + 8 NADH + 8 H+ (R10325, EC 1.3.1.101). Catalysed by digeranylgeranylglycerophospholipid reductase: MTTB_09190, MTTB_14720.
- 2,3-Bis-(O-geranylgeranyl)-sn-glycerol 1-phosphate <=> 2,3-Bis-(O-phytanyl)-sn-glycerol 1-phosphate. 2,3-Bis-(O-phytanyl)-sn-glycerol 1-phosphate + 8 NADP+ <=> 2,3-Bis-(O-geranylgeranyl)-sn-glycerol 1-phosphate + 8 NADPH + 8 H+ (R10326, EC 1.3.1.101). Catalysed by digeranylgeranylglycerophospholipid reductase: MTTB_09190, MTTB_14720.
- 2,3-Bis-(O-geranylgeranyl)-sn-glycerol 1-phosphate <=> 2,3-Bis-(O-phytanyl)-sn-glycerol 1-phosphate. 2,3-Bis-(O-phytanyl)-sn-glycerol 1-phosphate + Acceptor <=> 2,3-Bis-(O-geranylgeranyl)-sn-glycerol 1-phosphate + Reduced acceptor (R10331, EC 1.3.7.11). Catalysed by digeranylgeranylglycerophospholipid reductase: MTTB_09190, MTTB_14720.
- Glycerone phosphate <=> sn-Glycerol 1-phosphate. sn-Glycerol 1-phosphate + NADP+ <=> Glycerone phosphate + NADPH + H+ (R05680, EC 1.1.1.261). Catalysed by glycerol-1-phosphate dehydrogenase [NAD(P)+]: MTTB_06610.
- Pyruvate <=> Phosphoenolpyruvate. ATP + Pyruvate + H2O <=> AMP + Phosphoenolpyruvate + Orthophosphate (R00199, EC 2.7.9.2). Catalysed by pyruvate, water dikinase: MTTB_02950.
- Pyruvate <=> Acetyl-CoA. Pyruvate + CoA + NAD+ <=> Acetyl-CoA + CO2 + NADH + H+ (R00209, EC 1.2.1.104). Catalysed by dihydrolipoyl dehydrogenase: MTTB_13940.
- Pyruvate <=> Acetyl-CoA. 2 Reduced ferredoxin + Acetyl-CoA + CO2 + 2 H+ <=> 2 Oxidized ferredoxin + Pyruvate + CoA (R01196, EC 1.2.7.1, 1.2.7.11). Catalysed by pyruvate ferredoxin oxidoreductase alpha subunit: porA (MTTB_14570); pyruvate ferredoxin oxidoreductase beta subunit: MTTB_14580; pyruvate ferredoxin oxidoreductase delta subunit: MTTB_14560; pyruvate ferredoxin oxidoreductase gamma subunit: MTTB_14550; 2-oxoglutarate/2-oxoacid ferredoxin oxidoreductase subunit alpha: MTTB_03890; 2-oxoglutarate/2-oxoacid ferredoxin oxidoreductase subunit beta: MTTB_03880.
- 4-Coumarate <=> 4-Hydroxystyrene. 4-Coumarate <=> 4-Hydroxystyrene + CO2 (R02952, EC 4.1.1.102). Catalysed by flavin prenyltransferase: MTTB_07200.
- L-Tyrosine <=> 3-(4-Hydroxyphenyl)pyruvate. L-Tyrosine + 2-Oxoglutarate <=> 3-(4-Hydroxyphenyl)pyruvate + L-Glutamate (R00734, EC 2.6.1.1, 2.6.1.9). Catalysed by aspartate aminotransferase: MTTB_11680; histidinol-phosphate aminotransferase: MTTB_12620.
- L-Tyrosine <=> Tyramine. L-Tyrosine <=> Tyramine + CO2 (R00736, EC 4.1.1.25). Catalysed by tyrosine decarboxylase / aspartate 1-decarboxylase: MTTB_02960.
- 2-Oxoglutarate <=> (R)-2-Hydroxybutane-1,2,4-tricarboxylate. Acetyl-CoA + H2O + 2-Oxoglutarate <=> (R)-2-Hydroxybutane-1,2,4-tricarboxylate + CoA (R00271, EC 2.3.3.14). Catalysed by methanogen homocitrate synthase: aksA (MTTB_13800).
- (R)-2-Hydroxybutane-1,2,4-tricarboxylate <=> (Z)-But-1-ene-1,2,4-tricarboxylate. (R)-2-Hydroxybutane-1,2,4-tricarboxylate <=> (Z)-But-1-ene-1,2,4-tricarboxylate + H2O (R03444, EC 4.2.1.114). Catalysed by methanogen homoaconitase large subunit: MTTB_13810; methanogen homoaconitase small subunit: MTTB_05450.
- 2-Oxoglutarate <=> Succinyl-CoA. 2 Reduced ferredoxin + Succinyl-CoA + CO2 + 2 H+ <=> 2 Oxidized ferredoxin + 2-Oxoglutarate + CoA (R01197, EC 1.2.7.11, 1.2.7.3). Catalysed by 2-oxoglutarate/2-oxoacid ferredoxin oxidoreductase subunit alpha: MTTB_03890; 2-oxoglutarate/2-oxoacid ferredoxin oxidoreductase subunit beta: MTTB_03880; 2-oxoglutarate ferredoxin oxidoreductase subunit delta: MTTB_03900; 2-oxoglutarate ferredoxin oxidoreductase subunit gamma: MTTB_03870.
- 2-Oxoglutarate <=> Succinyl-CoA. 2-Oxoglutarate + CoA + NAD+ <=> Succinyl-CoA + CO2 + NADH + H+ (R08549, EC 1.2.1.105). Catalysed by dihydrolipoyl dehydrogenase: MTTB_13940.
- L-Glutamate <=> N-Acetyl-L-glutamate. Acetyl-CoA + L-Glutamate <=> CoA + N-Acetyl-L-glutamate (R00259, EC 2.3.1.1). Catalysed by glutamate N-acetyltransferase / amino-acid N-acetyltransferase: MTTB_08420.
- N-Acetyl-L-glutamate <=> N-Acetyl-L-glutamate 5-phosphate. ATP + N-Acetyl-L-glutamate <=> ADP + N-Acetyl-L-glutamate 5-phosphate (R02649, EC 2.7.2.8). Catalysed by acetylglutamate kinase: MTTB_08430.
- Protoporphyrin <=> Magnesium protoporphyrin. ATP + Protoporphyrin + Magnesium cation + H2O <=> ADP + Orthophosphate + Magnesium protoporphyrin + 2 H+ (R03877, EC 6.6.1.1). Catalysed by magnesium chelatase subunit D: MTTB_06370, MTTB_09890.
- 3-Phospho-D-glycerate <=> 3-Phospho-D-glyceroyl phosphate. ATP + 3-Phospho-D-glycerate <=> ADP + 3-Phospho-D-glyceroyl phosphate (R01512, EC 2.7.2.3). Catalysed by phosphoglycerate kinase: MTTB_03810.
- 3-Phospho-D-glycerate <=> 3-Phosphonooxypyruvate. 3-Phospho-D-glycerate + NAD+ <=> 3-Phosphonooxypyruvate + NADH + H+ (R01513, EC 1.1.1.95). Catalysed by D-3-phosphoglycerate dehydrogenase / 2-oxoglutarate reductase: MTTB_04480.
- L-Serine <=> O-Phospho-L-serine. O-Phospho-L-serine + H2O <=> L-Serine + Orthophosphate (R00582, EC 3.1.3.3). Catalysed by phosphoserine phosphatase: MTTB_13770.
- 2-(2'-Methylthio)ethylmalic acid <=> 3-(2'-Methylthio)ethylmalic acid (R08620, EC 4.2.1.170). Catalysed by 3-isopropylmalate/(R)-2-methylmalate dehydratase large subunit: MTTB_15750.
- 2-Oxo-5-methylthiopentanoic acid <=> Homomethionine. 2-Oxo-5-methylthiopentanoic acid + L-Amino acid <=> Homomethionine + 2-Oxo acid (R08622, EC 2.6.1.-). Catalysed by branched-chain amino acid aminotransferase: MTTB_00140.
- L-Homocysteine <=> L-Methionine. 5-Methyltetrahydropteroyltri-L-glutamate + L-Homocysteine <=> Tetrahydropteroyltri-L-glutamate + L-Methionine (R04405, EC 2.1.1.14). Catalysed by 5-methyltetrahydropteroyltriglutamate--homocysteine methyltransferase: MTTB_06130.
- 2-Phospho-D-glycerate <=> Phosphoenolpyruvate. 2-Phospho-D-glycerate <=> Phosphoenolpyruvate + H2O (R00658, EC 4.2.1.11). Catalysed by enolase 1/2/3: MTTB_10990.
- 2-Phospho-D-glycerate <=> 3-Phospho-D-glycerate (R01518, EC 5.4.2.12). Catalysed by 2,3-bisphosphoglycerate-independent phosphoglycerate mutase: MTTB_07470, MTTB_12580.
- Ammonia <=> L-Glutamine. L-Glutamine + H2O <=> L-Glutamate + Ammonia (R00256, EC 3.5.1.2, 6.3.5.5). Catalysed by carbamoyl-phosphate synthase large subunit: carB; carbamoyl-phosphate synthase small subunit: MTTB_04260; phosphoribosylformylglycinamidine synthase subunit PurQ / glutaminase: MTTB_08250.
- ADP <=> ATP. ATP + H2O <=> ADP + Orthophosphate (R00086, EC 3.6.1.15). Catalysed by nucleoside-triphosphatase: MTTB_03660.
- Phosphatidylserine <=> Phosphatidylethanolamine. Phosphatidylserine <=> Phosphatidylethanolamine + CO2 (R02055, EC 4.1.1.65). Catalysed by phosphatidylserine decarboxylase: psd (MTTB_03970).
- ADP <=> ATP. ATP + NDP <=> ADP + Nucleoside triphosphate (R00331, EC 2.7.4.6). Catalysed by nucleoside-diphosphate kinase: MTTB_09010.
- N-Acetyl-L-glutamate 5-semialdehyde <=> N-Acetyl-L-glutamate 5-phosphate. N-Acetyl-L-glutamate 5-semialdehyde + Orthophosphate + NADP+ <=> N-Acetyl-L-glutamate 5-phosphate + NADPH + H+ (R03443, EC 1.2.1.38). Catalysed by N-acetyl-gamma-glutamyl-phosphate reductase: MTTB_05320.
- D-Fructose 1,6-bisphosphate <=> Glycerone phosphate + D-Glyceraldehyde 3-phosphate (R01068, EC 4.1.2.13). Catalysed by fructose 1,6-bisphosphate aldolase/phosphatase: MTTB_14260; fructose-bisphosphate aldolase / 2-amino-3,7-dideoxy-D-threo-hept-6-ulosonate synthase: MTTB_10050.
- D-Glyceraldehyde 3-phosphate <=> Glycerone phosphate (R01015, EC 5.3.1.1). Catalysed by triosephosphate isomerase (TIM): MTTB_03820.
- D-Glyceraldehyde 3-phosphate <=> 3-Phospho-D-glyceroyl phosphate. D-Glyceraldehyde 3-phosphate + Orthophosphate + NAD+ <=> 3-Phospho-D-glyceroyl phosphate + NADH + H+ (R01061, EC 1.2.1.59). Catalysed by glyceraldehyde-3-phosphate dehydrogenase (NAD(P)+) (phosphorylating): MTTB_04150.
- D-Glyceraldehyde 3-phosphate <=> 3-Phospho-D-glyceroyl phosphate. D-Glyceraldehyde 3-phosphate + Orthophosphate + NADP+ <=> 3-Phospho-D-glyceroyl phosphate + NADPH + H+ (R01063, EC 1.2.1.59). Catalysed by glyceraldehyde-3-phosphate dehydrogenase (NAD(P)+) (phosphorylating): MTTB_04150.
- D-Ribose 5-phosphate <=> 5-Phospho-alpha-D-ribose 1-diphosphate. ATP + D-Ribose 5-phosphate <=> AMP + 5-Phospho-alpha-D-ribose 1-diphosphate (R01049, EC 2.7.6.1). Catalysed by ribose-phosphate pyrophosphokinase: MTTB_06050.
- D-Ribose 5-phosphate <=> D-Ribulose 5-phosphate (R01056, EC 5.3.1.6). Catalysed by ribose 5-phosphate isomerase A: MTTB_06590.
- D-Fructose 6-phosphate <=> D-Fructose 1,6-bisphosphate. D-Fructose 1,6-bisphosphate + H2O <=> D-Fructose 6-phosphate + Orthophosphate (R00762, EC 3.1.3.11). Catalysed by fructose 1,6-bisphosphate aldolase/phosphatase: MTTB_14260.
- L-Aspartate 4-semialdehyde + 6-Deoxy-5-ketofructose 1-phosphate <=> 2-Amino-3,7-dideoxy-D-threo-hept-6-ulosonic acid. L-Aspartate 4-semialdehyde + 6-Deoxy-5-ketofructose 1-phosphate <=> 2-Amino-3,7-dideoxy-D-threo-hept-6-ulosonic acid + Hydroxypyruvaldehyde phosphate (R08568, EC 2.2.1.10). Catalysed by fructose-bisphosphate aldolase / 2-amino-3,7-dideoxy-D-threo-hept-6-ulosonate synthase: MTTB_10050.
- 2-Amino-3,7-dideoxy-D-threo-hept-6-ulosonic acid <=> 3-Dehydroquinate. 2-Amino-3,7-dideoxy-D-threo-hept-6-ulosonic acid + H2O + NAD+ <=> 3-Dehydroquinate + Ammonia + NADH + H+ (R08569, EC 1.4.1.24). Catalysed by 3-dehydroquinate synthase II: MTTB_10060.
- 2-Oxoadipate <=> Glutaryl-CoA. 2-Oxoadipate + CoA + NAD+ <=> Glutaryl-CoA + CO2 + NADH + H+ (R01933, EC 1.2.1.-). Catalysed by dihydrolipoyl dehydrogenase: MTTB_13940.
- Sirohydrochlorin <=> Nickel-sirohydrochlorin. Sirohydrochlorin + Nickel(2+) <=> Nickel-sirohydrochlorin + 2 H+ (R11626, EC 4.99.1.11). Catalysed by sirohydrochlorin cobalto/nickelchelatase: MTTB_15860.
- Nickel-sirohydrochlorin a,c-diamide <=> 15,17(3)-Seco-F430-17(3)-acid. ATP + Nickel-sirohydrochlorin a,c-diamide + 3 Reduced acceptor + H2O <=> ADP + Orthophosphate + 15,17(3)-Seco-F430-17(3)-acid + 3 Acceptor (R11628, EC 6.3.3.7). Catalysed by Ni-sirohydrochlorin a,c-diamide reductive cyclase subunit CfbC: MTTB_06850; Ni-sirohydrochlorin a,c-diamide reductive cyclase subunit CfbD: MTTB_15090.
- 15,17(3)-Seco-F430-17(3)-acid <=> Coenzyme F430. 15,17(3)-Seco-F430-17(3)-acid + ATP <=> Coenzyme F430 + ADP + Orthophosphate (R11629, EC 6.4.1.9). Catalysed by coenzyme F430 synthetase: MTTB_05080.
- Indole <=> L-Tryptophan. L-Serine + Indole <=> L-Tryptophan + H2O (R00674, EC 4.2.1.20). Catalysed by tryptophan synthase alpha chain: MTTB_14020; tryptophan synthase beta chain: MTTB_14010; tryptophan synthase beta chain: MTTB_00470.
- L-Arginine <=> Agmatine. L-Arginine <=> Agmatine + CO2 (R00566, EC 4.1.1.19). Catalysed by arginine decarboxylase: MTTB_05110.
- Agmatine <=> Putrescine. Agmatine + H2O <=> Putrescine + Urea (R01157, EC 3.5.3.11). Catalysed by agmatinase: MTTB_05130.
- Prephenate <=> 3-(4-Hydroxyphenyl)pyruvate. Prephenate + NAD+ <=> 3-(4-Hydroxyphenyl)pyruvate + CO2 + NADH + H+ (R01728, EC 1.3.1.12). Catalysed by prephenate dehydrogenase: MTTB_13880.
- (S)-Malate <=> Fumarate. (S)-Malate <=> Fumarate + H2O (R01082, EC 4.2.1.2). Catalysed by fumarate hydratase subunit alpha: MTTB_04700, MTTB_14610; fumarate hydratase subunit beta: MTTB_02970, MTTB_11480.
- D-Glucose 1-phosphate <=> alpha-D-Glucose 6-phosphate (R00959, EC 5.4.2.2). Catalysed by phosphomannomutase / phosphoglucomutase: MTTB_12460.
- D-Glucose 1-phosphate <=> D-Glucose 6-phosphate (R08639, EC 5.4.2.2). Catalysed by phosphomannomutase / phosphoglucomutase: MTTB_12460.
- D-Glucose 6-phosphate <=> 1D-myo-Inositol 3-phosphate (R07324, EC 5.5.1.4). Catalysed by myo-inositol-1-phosphate synthase: MTTB_03080.
- 1D-myo-Inositol 3-phosphate <=> myo-Inositol. 1D-myo-Inositol 3-phosphate + H2O <=> myo-Inositol + Orthophosphate (R01187, EC 3.1.3.25). Catalysed by myo-inositol-1(or 4)-monophosphatase: MTTB_05100.
- L-Homoserine <=> O-Succinyl-L-homoserine. Succinyl-CoA + L-Homoserine <=> CoA + O-Succinyl-L-homoserine (R01777, EC 2.3.1.46). Catalysed by homoserine O-acetyltransferase/O-succinyltransferase: MTTB_12160.
- Succinate <=> Succinyl-CoA. ATP + Succinate + CoA <=> ADP + Orthophosphate + Succinyl-CoA (R00405, EC 6.2.1.5). Catalysed by succinyl-CoA synthetase alpha subunit: MTTB_09970; succinyl-CoA synthetase beta subunit: MTTB_03860.
- Succinate <=> Fumarate. Fumarate + Coenzyme M + Coenzyme B <=> Succinate + Coenzyme M 7-mercaptoheptanoylthreonine-phosphate heterodisulfide (R10660, EC 1.3.4.1). Catalysed by fumarate reductase (CoM/CoB) subunit A: MTTB_00770; fumarate reductase (CoM/CoB) subunit B: MTTB_12870.
- AMP <=> ADP. ATP + AMP <=> 2 ADP (R00127, EC 2.7.4.3). Catalysed by adenylate kinase: MTTB_11140, MTTB_14040; adenylate kinase: MTTB_13710.
- IMP <=> 1-(5'-Phosphoribosyl)-5-formamido-4-imidazolecarboxamide. IMP + H2O <=> 1-(5'-Phosphoribosyl)-5-formamido-4-imidazolecarboxamide (R01127, EC 3.5.4.10). Catalysed by IMP cyclohydrolase: MTTB_04040.
- IMP <=> Xanthosine 5'-phosphate. IMP + NAD+ + H2O <=> Xanthosine 5'-phosphate + NADH + H+ (R01130, EC 1.1.1.205). Catalysed by IMP dehydrogenase: MTTB_07250.
- Xanthosine 5'-phosphate <=> Xanthosine. Xanthosine 5'-phosphate + H2O <=> Xanthosine + Orthophosphate (R02719, EC 3.1.3.5). Catalysed by 5'/3'-nucleotidase: MTTB_00170.
- L-Asparagine <=> L-Aspartate. ATP + L-Aspartate + L-Glutamine + H2O <=> AMP + Diphosphate + L-Asparagine + L-Glutamate (R00578, EC 6.3.5.4). Catalysed by asparagine synthase (glutamine-hydrolysing): MTTB_07430.
- 5-Phosphoribosylamine <=> 5-Phospho-alpha-D-ribose 1-diphosphate. 5-Phosphoribosylamine + Diphosphate + L-Glutamate <=> L-Glutamine + 5-Phospho-alpha-D-ribose 1-diphosphate + H2O (R01072, EC 2.4.2.14). Catalysed by amidophosphoribosyltransferase: MTTB_06880.
- L-Leucine <=> 4-Methyl-2-oxopentanoate. L-Leucine + 2-Oxoglutarate <=> 4-Methyl-2-oxopentanoate + L-Glutamate (R01090, EC 2.6.1.42). Catalysed by branched-chain amino acid aminotransferase: MTTB_00140.
- Homoisocitrate <=> 2-Oxoadipate. Homoisocitrate + NAD+ <=> 2-Oxoadipate + CO2 + NADH + H+ (R01934, EC 1.1.1.87). Catalysed by methanogen homoisocitrate dehydrogenase: MTTB_08450.
- N-Acetylornithine <=> N-Acetyl-L-glutamate 5-semialdehyde. N-Acetylornithine + 2-Oxoglutarate <=> N-Acetyl-L-glutamate 5-semialdehyde + L-Glutamate (R02283, EC 2.6.1.11). Catalysed by acetylornithine/N-succinyldiaminopimelate aminotransferase: MTTB_01110.
- 5-Phosphoribosylamine <=> 5'-Phosphoribosylglycinamide. ATP + 5-Phosphoribosylamine + Glycine <=> ADP + Orthophosphate + 5'-Phosphoribosylglycinamide (R04144, EC 6.3.4.13). Catalysed by phosphoribosylamine---glycine ligase: MTTB_00230.
- 5'-Phosphoribosyl-N-formylglycinamide <=> 2-(Formamido)-N1-(5'-phosphoribosyl)acetamidine. ATP + 5'-Phosphoribosyl-N-formylglycinamide + L-Glutamine + H2O <=> ADP + Orthophosphate + 2-(Formamido)-N1-(5'-phosphoribosyl)acetamidine + L-Glutamate (R04463, EC 6.3.5.3). Catalysed by phosphoribosylformylglycinamidine synthase subunit PurS: MTTB_08240; phosphoribosylformylglycinamidine synthase subunit PurQ / glutaminase: MTTB_08250; phosphoribosylformylglycinamidine synthase subunit PurL: MTTB_15470.
- 2-(Formamido)-N1-(5'-phosphoribosyl)acetamidine <=> Aminoimidazole ribotide. ATP + 2-(Formamido)-N1-(5'-phosphoribosyl)acetamidine <=> ADP + Orthophosphate + Aminoimidazole ribotide (R04208, EC 6.3.3.1). Catalysed by phosphoribosylformylglycinamidine cyclo-ligase: MTTB_02230.
- 5-Carboxyamino-1-(5-phospho-D-ribosyl)imidazole <=> 1-(5-Phospho-D-ribosyl)-5-amino-4-imidazolecarboxylate (R07405, EC 5.4.99.18). Catalysed by 5-(carboxyamino)imidazole ribonucleotide mutase: MTTB_15820.
- 1-(5-Phospho-D-ribosyl)-5-amino-4-imidazolecarboxylate <=> 1-(5'-Phosphoribosyl)-5-amino-4-(N-succinocarboxamide)-imidazole. ATP + 1-(5-Phospho-D-ribosyl)-5-amino-4-imidazolecarboxylate + L-Aspartate <=> ADP + Orthophosphate + 1-(5'-Phosphoribosyl)-5-amino-4-(N-succinocarboxamide)-imidazole (R04591, EC 6.3.2.6). Catalysed by phosphoribosylaminoimidazole-succinocarboxamide synthase: MTTB_08230.
- 1-(5'-Phosphoribosyl)-5-amino-4-(N-succinocarboxamide)-imidazole <=> 1-(5'-Phosphoribosyl)-5-amino-4-imidazolecarboxamide. 1-(5'-Phosphoribosyl)-5-amino-4-(N-succinocarboxamide)-imidazole <=> Fumarate + 1-(5'-Phosphoribosyl)-5-amino-4-imidazolecarboxamide (R04559, EC 4.3.2.2). Catalysed by adenylosuccinate lyase: MTTB_15240.
- 1-(5'-Phosphoribosyl)-5-amino-4-imidazolecarboxamide <=> 1-(5'-Phosphoribosyl)-5-formamido-4-imidazolecarboxamide. Formate + ATP + 1-(5'-Phosphoribosyl)-5-amino-4-imidazolecarboxamide <=> ADP + Orthophosphate + 1-(5'-Phosphoribosyl)-5-formamido-4-imidazolecarboxamide (R06975, EC 6.3.4.23). Catalysed by 5-formaminoimidazole-4-carboxamide-1-(beta)-D-ribofuranosyl 5'-monophosphate synthetase: purP (MTTB_02260).
- Homoisocitrate <=> (Z)-But-1-ene-1,2,4-tricarboxylate. Homoisocitrate <=> (Z)-But-1-ene-1,2,4-tricarboxylate + H2O (R04371, EC 4.2.1.114). Catalysed by methanogen homoaconitase large subunit: MTTB_13810; methanogen homoaconitase small subunit: MTTB_05450.
- UDP-glucose <=> D-Glucose 1-phosphate. UTP + D-Glucose 1-phosphate <=> Diphosphate + UDP-glucose (R00289, EC 2.7.7.9). Catalysed by UTP--glucose-1-phosphate uridylyltransferase: MTTB_06780.
- Enzyme N6-(dihydrolipoyl)lysine + NAD+ <=> Enzyme N6-(lipoyl)lysine + NADH + H+ (R07618, EC 1.8.1.4). Catalysed by dihydrolipoyl dehydrogenase: MTTB_13940.

[Other genes on the map]
- MTTB_05140: ornithine cyclodeaminase [K28013; EC 4.3.1.12]

[Modules complete in this genome]
- Lysine biosynthesis, DAP aminotransferase pathway, aspartate => lysine (M00527)
- Valine/isoleucine biosynthesis, pyruvate => valine / 2-oxobutanoate => isoleucine (M00019)
- Tryptophan biosynthesis, chorismate => tryptophan (M00023)
- C10-C20 isoprenoid biosynthesis, bacteria (M00364)
- C10-C20 isoprenoid biosynthesis, archaea (M00365)
- Leucine biosynthesis, 2-oxoisovalerate => 2-oxoisocaproate (M00432)
- C5 isoprenoid biosynthesis, mevalonate pathway, archaea (M00849)
- dTDP-L-Rha biosynthesis, Glc-1P => dTDP-L-Rha (M00793)

[Related pathways]
- Glycolysis / Gluconeogenesis; Citrate cycle (TCA cycle); Pentose phosphate pathway; Arginine biosynthesis; Purine metabolism; Alanine, aspartate and glutamate metabolism; Glycine, serine and threonine metabolism; Monobactam biosynthesis; Cysteine and methionine metabolism; Valine, leucine and isoleucine degradation; Valine, leucine and isoleucine biosynthesis; Lysine biosynthesis; Histidine metabolism; Tryptophan metabolism; Phenylalanine, tyrosine and tryptophan biosynthesis; Novobiocin biosynthesis; Starch and sucrose metabolism; Streptomycin biosynthesis; Polyketide sugar unit biosynthesis; Acarbose and validamycin biosynthesis; Glycerophospholipid metabolism; Glyoxylate and dicarboxylate metabolism; Butanoate metabolism; Riboflavin metabolism; Pantothenate and CoA biosynthesis; Porphyrin metabolism; Terpenoid backbone biosynthesis; Biosynthesis of various plant secondary metabolites
